A KEGG organism pathway
Organism: Wolbachia endosymbiont of Culex quinquefasciatus Pel (Prokaryotes > Bacteria > Alphaproteobacteria > Wolbachia)
The steps and any description are KEGG's general ones. This genome's genes are matched to them by orthology.

## Reaction sequence 1
(1) Pyruvate + Thiamin diphosphate => 2-(alpha-Hydroxyethyl)thiamine diphosphate. Pyruvate + Thiamin diphosphate <=> 2-(alpha-Hydroxyethyl)thiamine diphosphate + CO2 (R00014, EC 1.2.4.1). Catalysed by pyruvate dehydrogenase E1 component subunit alpha: pdhA (WP0086); pyruvate dehydrogenase E1 component subunit beta: WP1274.
(2) 2-(alpha-Hydroxyethyl)thiamine diphosphate + Enzyme N6-(lipoyl)lysine <=> [Dihydrolipoyllysine-residue acetyltransferase] S-acetyldihydrolipoyllysine + Thiamin diphosphate (R03270, EC 1.2.4.1). Catalysed by pyruvate dehydrogenase E1 component subunit alpha: pdhA; pyruvate dehydrogenase E1 component subunit beta: WP1274.
(3) [Dihydrolipoyllysine-residue acetyltransferase] S-acetyldihydrolipoyllysine <=> Acetyl-CoA + Enzyme N6-(dihydrolipoyl)lysine. Acetyl-CoA + Enzyme N6-(dihydrolipoyl)lysine <=> CoA + [Dihydrolipoyllysine-residue acetyltransferase] S-acetyldihydrolipoyllysine (R02569, EC 2.3.1.12). Catalysed by pyruvate dehydrogenase E2 component (dihydrolipoyllysine-residue acetyltransferase): aceF (WP0791).
Alternative to steps 1-3: Pyruvate => Acetyl-CoA. Pyruvate + CoA + NAD+ <=> Acetyl-CoA + CO2 + NADH + H+ (R00209, EC 1.2.1.104). Catalysed by pyruvate dehydrogenase E1 component subunit alpha: pdhA; pyruvate dehydrogenase E1 component subunit beta: WP1274; dihydrolipoyl dehydrogenase: lpdA (WP0093), lpdA (WP0896); pyruvate dehydrogenase E2 component (dihydrolipoyllysine-residue acetyltransferase): aceF.
(4) Enzyme N6-(dihydrolipoyl)lysine <=> Enzyme N6-(lipoyl)lysine. Enzyme N6-(dihydrolipoyl)lysine + NAD+ <=> Enzyme N6-(lipoyl)lysine + NADH + H+ (R07618, EC 1.8.1.4). Catalysed by dihydrolipoyl dehydrogenase: lpdA.

## Reaction sequence 2 (genes listed for only part of it)
(1) Oxaloacetate => Phosphoenolpyruvate. Reaction R00431 or R00726 or R00341. No gene is listed for this step.
(2) Phosphoenolpyruvate <=> 2-Phospho-D-glycerate. 2-Phospho-D-glycerate <=> Phosphoenolpyruvate + H2O (R00658, EC 4.2.1.11). Catalysed by enolase 1/2/3: eno (WP0205).
(3) 2-Phospho-D-glycerate <=> 3-Phospho-D-glycerate (R01518, EC 5.4.2.12). Catalysed by 2,3-bisphosphoglycerate-independent phosphoglycerate mutase: pgm (WP0669).
(4) 3-Phospho-D-glycerate <=> 3-Phospho-D-glyceroyl phosphate. ATP + 3-Phospho-D-glycerate <=> ADP + 3-Phospho-D-glyceroyl phosphate (R01512, EC 2.7.2.3). Catalysed by phosphoglycerate kinase: pgk (WP0835).
(5) 3-Phospho-D-glyceroyl phosphate <=> D-Glyceraldehyde 3-phosphate. D-Glyceraldehyde 3-phosphate + Orthophosphate + NAD+ <=> 3-Phospho-D-glyceroyl phosphate + NADH + H+ (R01061, EC 1.2.1.12). Catalysed by glyceraldehyde 3-phosphate dehydrogenase (phosphorylating): gap (WP0156).
(6) D-Glyceraldehyde 3-phosphate <=> Glycerone phosphate (R01015, EC 5.3.1.1). Catalysed by triosephosphate isomerase (TIM): tpiA (WP0532).
(7) Glycerone phosphate + D-Glyceraldehyde 3-phosphate <=> D-Fructose 1,6-bisphosphate. D-Fructose 1,6-bisphosphate <=> Glycerone phosphate + D-Glyceraldehyde 3-phosphate (R01068, EC 4.1.2.13). Catalysed by fructose-bisphosphate aldolase, class I: fba (WP1081).
(8) D-Fructose 1,6-bisphosphate => D-Fructose 6-phosphate. D-Fructose 1,6-bisphosphate + H2O <=> D-Fructose 6-phosphate + Orthophosphate (R00762, EC 3.1.3.11). Catalysed by fructose-1,6-bisphosphatase II: glpX (WP0071).

## Further reactions
Pyruvate <=> Phosphoenolpyruvate. ATP + Pyruvate + Orthophosphate <=> AMP + Phosphoenolpyruvate + Diphosphate (R00206, EC 2.7.9.1). Catalysed by pyruvate, orthophosphate dikinase: ppdK (WP1201).

The pathway described above: Glycolysis / Gluconeogenesis - Wolbachia endosymbiont of Culex quinquefasciatus Pel
KEGG pathway wpi00010
Class: Metabolism > Carbohydrate metabolism

## Modules complete in this genome
Pyruvate oxidation, pyruvate => acetyl-CoA (M00307)
